Path2Models BMID000000141021: Glycerophospholipid metabolism
Organism: Borrelia afzelii (strain PKo)
8 reactions and 7 genes.
The model assigns no subsystems; reactions are grouped by the KEGG pathway of their KEGG reaction, so a group may be only a fragment of its pathway. Arrows are two-way because the pipeline did not curate directions.

1. CDP-diacylglycerol:choline O-phosphatidyltransferase (MNXR26340_i), EC 2.7.8.24
   H(+) + a 1,2-diacyl-sn-glycero-3-phosphocholine + CMP <=> a CDP-diacylglycerol + choline  (intracellular)
   Genes: BAPKO_0258

2. CTP:phosphatidate cytidyltransferase (MNXR5890_i), EC 2.7.7.41
   H(+) + diphosphate(3-) + a CDP-diacylglycerol <=> H(+) + a 1,2-diacylglycerol-3-phosphate + CTP(3-)  (intracellular)
   Genes: BAPKO_0120

3. acyl-CoA:1-acyl-sn-glycerol-3-phosphate 2-O-acyltransferase (MNXR7806_i), EC 2.3.1.51
   a 1,2-diacylglycerol-3-phosphate + CoA <=> 1-acyl-sn-glycerol 3-phosphate + acyl-CoA  (intracellular)
   Genes: BAPKO_0037

4. acyl-CoA:sn-glycerol-3-phosphate 1-O-acyltransferase (MNXR6027_i), EC 2.3.1.15
   CoA + 1-acyl-sn-glycerol 3-phosphate <=> acyl-CoA + sn-glycerol 3-phosphate(2-)  (intracellular)
   Genes: BAPKO_0336

5. sn-Glycerol-3-phosphate:NAD+ 2-oxidoreductase (MNXR2438_i), EC 1.1.1.261, 1.1.1.8, 1.1.1.94
   H(+) + NADH(2-) + glycerone phosphate <=> sn-glycerol 3-phosphate(2-) + NAD(+)  (intracellular)
   Genes: BAPKO_0377

6. sn-Glycerol-3-phosphate:NADP+ 2-oxidoreductase (MNXR2439_i), EC 1.1.1.261, 1.1.1.94
   H(+) + NADPH + glycerone phosphate <=> NADP(+) + sn-glycerol 3-phosphate(2-)  (intracellular)
   Genes: BAPKO_0377

7. sn-Glycerol-3-phosphate:(acceptor) 2-oxidoreductase (MNXR55514_i), EC 1.1.5.3, 1.1.99.5
   H(+) + sn-glycerol 3-phosphate(2-) + FAD <=> H(+) + FADH2 + glycerone phosphate  (intracellular)
   Genes: BAPKO_0252

8. CDP-diacylglycerol:sn-glycerol-3-phosphate 3-phosphatidyltransferase (MNXR1099_i), EC 2.7.8.5
   H(+) + CMP + 3-(3-sn-phosphatidyl)-sn-glycerol 1-phosphate <=> a CDP-diacylglycerol + sn-glycerol 3-phosphate(2-)  (intracellular)
   Genes: BAPKO_0765